Path2Models BMID000000141788: Starch and sucrose metabolism
Organism: Mycoplasma agalactiae
4 reactions and 7 genes.
The model assigns no subsystems; reactions are grouped by the KEGG pathway of their KEGG reaction, so a group may be only a fragment of its pathway. Arrows are two-way because the pipeline did not curate directions.

- beta-D-fructofuranose 6-phosphate(2-) <=> alpha-D-glucose 6-phosphate(2-) in the intracellular. alpha-D-Glucose 6-phosphate ketol-isomerase (EC 5.3.1.9), encoded by MAGa3560 or MetaCyc_GC0J_356_MONOMER or MetaCyc_GC0J_357_MONOMER.
- alpha-D-glucose 6-phosphate(2-) <=> alpha-D-glucose 1-phosphate(2-) in the intracellular. alpha-D-Glucose 1-phosphate 1,6-phosphomutase (EC 5.4.2.10, 5.4.2.2, 5.4.2.5, 5.4.2.6, 5.4.2.8), encoded by MetaCyc_GC0J_513_MONOMER.
- H(+) + diphosphate(3-) + UDP-D-glucose(2-) <=> H(+) + UTP (3-) + alpha-D-glucose 1-phosphate(2-) in the intracellular. UTP:alpha-D-glucose-1-phosphate uridylyltransferase (EC 2.7.7.9), encoded by MAGa4810 or MetaCyc_GC0J_482_MONOMER.
- alpha-D-glucose 1,6-bisphosphate(4-) + alpha-D-glucose <=> 2 alpha-D-glucose 1-phosphate(2-) in the intracellular. D-Glucose-1-phosphate:D-glucose-1-phosphate 6-phosphotransferase (EC 2.7.1.41), encoded by MAGa5900.

Genes: MAGa3560, MetaCyc_GC0J_356_MONOMER, MetaCyc_GC0J_357_MONOMER, MAGa4810, MetaCyc_GC0J_482_MONOMER, MAGa5900, MetaCyc_GC0J_513_MONOMER